Cardiolipin Biosynthesis CL(i-14:0/i-17:0/i-17:0/a-25:0) (SMP0063431, PW064390)

Organism: Homo sapiens
Category: Disease

Description:
Cardiolipin (CL) is an important component of the inner mitochondrial membrane where it constitutes about 20% of the total lipid composition. It is essential for the optimal function of numerous enzymes that are involved in mitochondrial energy metabolism. (Wikipedia) Cardiolipin biosynthesis occurs mainly in the mitochondria, but there also exists an alternative synthesis route for CDP-diacylglycerol that takes place in the endoplasmic reticulum. This second route may supplement this pathway. All membrane-localized enzymes are coloured dark green in the image. First, dihydroxyacetone phosphate (or glycerone phosphate) from glycolysis is used by the cytosolic enzyme glycerol-3-phosphate dehydrogenase [NAD(+)] to synthesize sn-glycerol 3-phosphate. Second, the mitochondrial outer membrane enzyme glycerol-3-phosphate acyltransferase esterifies an acyl-group to the sn-1 position of sn-glycerol 3-phosphate to form 1-acyl-sn-glycerol 3-phosphate (lysophosphatidic acid or LPA). Third, the enzyme 1-acyl-sn-glycerol-3-phosphate acyltransferase converts LPA into phosphatidic acid (PA or 1,2-diacyl-sn-glycerol 3-phosphate) by esterifying an acyl-group to the sn-2 position of the glycerol backbone. PA is then transferred to the inner mitochondrial membrane to continue cardiolipin synthesis. Fourth, magnesium-dependent phosphatidate cytidylyltransferase catalyzes the conversion of PA into CDP-diacylglycerol. Fifth, CDP-diacylglycerol--glycerol-3-phosphate 3-phosphatidyltransferase synthesizes phosphatidylglycerophosphate (PGP). Sixth, phosphatidylglycerophosphatase and protein-tyrosine phosphatase dephosphorylates PGP to form phosphatidylglycerol (PG). Last, cardiolipin synthase catalyzes the synthesis of cardiolipin by transferring a phosphatidyl group from a second CDP-diacylglycerol to PG. It requires a divalent metal cation cofactor. Newly synthesized cardiolipins undergo remodeling, a process carried out by the enzyme tafazzin. A mutated tafazzin gene disrupts this post-synthetic remodeling and causes Barth syndrome (BTHS), an X-linked human disease (PMID: 16973164). BTHS patients seem to lack acyl specificity and consequently, many potential cardiolipin species can exist (PMID: 16226238).

Proteins:
Phosphatidate cytidylyltransferase 2 (CDS2, O95674); Cardiolipin synthase (CRLS1, Q9UJA2); CDP-diacylglycerol--glycerol-3-phosphate 3-phosphatidyltransferase, mitochondrial (PGS1, Q32NB8); Glycerol-3-phosphate acyltransferase 1, mitochondrial (GPAM, Q9HCL2); Glycerol-3-phosphate dehydrogenase [NAD(+)], cytoplasmic (GPD1, P21695); Phosphatidylglycerophosphatase and protein-tyrosine phosphatase 1 (PTPMT1, Q8WUK0); 1-acyl-sn-glycerol-3-phosphate acyltransferase epsilon (AGPAT5, Q9NUQ2)

Metabolites:
CDP-DG(i-14:0/i-17:0); CDP-DG(i-17:0/a-25:0); CL(i-14:0/i-17:0/i-17:0/a-25:0); Coenzyme A; Cytidine monophosphate; Cytidine triphosphate; Dihydroxyacetone phosphate; Glycerol 3-phosphate; Hydrogen Ion; Isoheptadecanoyl-CoA; Isotetradecanoyl-CoA; LPA(i-14:0/0:0); NAD; NADH; PA(i-14:0/i-17:0); PG(i-14:0/i-17:0); PGP(i-14:0/i-17:0); Phosphate; Pyrophosphate; Water

Reactions and transport:
1. NADH + Dihydroxyacetone phosphate + Hydrogen Ion => NAD + Glycerol 3-phosphate; enzyme: Glycerol-3-phosphate dehydrogenase [NAD(+)], cytoplasmic (GPD1)
2. Isotetradecanoyl-CoA + Glycerol 3-phosphate => Coenzyme A + LPA(i-14:0/0:0); enzyme: Glycerol-3-phosphate acyltransferase 1, mitochondrial (GPAM)
3. LPA(i-14:0/0:0) + Isoheptadecanoyl-CoA => Coenzyme A + PA(i-14:0/i-17:0); enzyme: 1-acyl-sn-glycerol-3-phosphate acyltransferase epsilon (AGPAT5)
4. Cytidine triphosphate + PA(i-14:0/i-17:0) => CDP-DG(i-14:0/i-17:0) + Pyrophosphate; enzyme: Phosphatidate cytidylyltransferase 2 (CDS2); EC 2.7.7.41
5. CDP-DG(i-14:0/i-17:0) + Glycerol 3-phosphate => Cytidine monophosphate + PGP(i-14:0/i-17:0); enzyme: CDP-diacylglycerol--glycerol-3-phosphate 3-phosphatidyltransferase, mitochondrial (PGS1); EC 2.7.8.5
6. PGP(i-14:0/i-17:0) + Water => PG(i-14:0/i-17:0) + Phosphate; enzyme: Phosphatidylglycerophosphatase and protein-tyrosine phosphatase 1 (PTPMT1)
7. PG(i-14:0/i-17:0) + CDP-DG(i-17:0/a-25:0) => Cytidine monophosphate + CL(i-14:0/i-17:0/i-17:0/a-25:0); enzyme: Cardiolipin synthase (CRLS1)

Linked pathways:
Glycolysis via Dihydroxyacetone phosphate

References:
PMID 16678169, PMID 21173190, PMID 22409430, PMID 18238778, PMID 16460752, PMID 24549054, PMID 7772607, PMID 14702039, PMID 17974005